ArabidopsisCoreModel (emilpaulitz/PCM): exchange,HCN detoxification
Organism: an organism or community that the file does not name
1 reaction.

Boundary reactions, chloroplast, closed by default: Hydrogen cyanide.